A KEGG organism pathway
Organism: Variovorax sp. 38R (Prokaryotes > Bacteria > Betaproteobacteria > Variovorax)
The steps and any description are KEGG's general ones. This genome's genes are matched to them by orthology.
Only part of this genome's gene assignments is listed here.

[Reaction sequence 1]
1. beta-D-Glucose 6-phosphate => D-Glucono-1,5-lactone 6-phosphate. beta-D-Glucose 6-phosphate + NADP+ <=> D-Glucono-1,5-lactone 6-phosphate + NADPH + H+ (R02736, EC 1.1.1.363, 1.1.1.49). Catalysed by glucose-6-phosphate 1-dehydrogenase: zwf (IG196_03870). Alternatively: beta-D-Glucose 6-phosphate + NAD+ <=> D-Glucono-1,5-lactone 6-phosphate + NADH + H+ (R10907, EC 1.1.1.363). Catalysed by glucose-6-phosphate 1-dehydrogenase: zwf.
2. D-Glucono-1,5-lactone 6-phosphate => 6-Phospho-D-gluconate. D-Glucono-1,5-lactone 6-phosphate + H2O <=> 6-Phospho-D-gluconate (R02035, EC 3.1.1.31). Catalysed by 6-phosphogluconolactonase: IG196_04925.
3. 6-Phospho-D-gluconate => D-Ribulose 5-phosphate. 6-Phospho-D-gluconate + NADP+ <=> D-Ribulose 5-phosphate + CO2 + NADPH + H+ (R01528, EC 1.1.1.44). Catalysed by 6-phosphogluconate dehydrogenase: gnd (IG196_09465). Alternatively: 6-Phospho-D-gluconate + NAD+ <=> D-Ribulose 5-phosphate + CO2 + NADH + H+ (R10221, EC 1.1.1.343). Catalysed by 6-phosphogluconate dehydrogenase: gnd.

[Reaction sequence 2 (genes listed for only part of it)]
1. D-Fructose 6-phosphate + D-Glyceraldehyde 3-phosphate <=> D-Erythrose 4-phosphate + D-Xylulose 5-phosphate (R01067, EC 2.2.1.1). Catalysed by transketolase: IG196_02235.
2. D-Erythrose 4-phosphate + D-Fructose 6-phosphate <=> Sedoheptulose 7-phosphate + D-Glyceraldehyde 3-phosphate. Reaction R08575.
3. Sedoheptulose 7-phosphate + D-Glyceraldehyde 3-phosphate <=> D-Ribose 5-phosphate + D-Xylulose 5-phosphate (R01641, EC 2.2.1.1). Catalysed by transketolase: IG196_02235.
4. D-Xylulose 5-phosphate <=> D-Ribulose 5-phosphate. D-Ribulose 5-phosphate <=> D-Xylulose 5-phosphate (R01529, EC 5.1.3.1). Catalysed by ribulose-phosphate 3-epimerase: rpe (IG196_01525).
5. D-Ribulose 5-phosphate <=> D-Ribose 5-phosphate. D-Ribose 5-phosphate <=> D-Ribulose 5-phosphate (R01056, EC 5.3.1.6). Catalysed by ribose 5-phosphate isomerase A: rpiA (IG196_17945).

[Reaction sequence 3 (genes listed for only part of it)]
1. beta-D-Glucose 6-phosphate => D-Glucono-1,5-lactone 6-phosphate. Reaction R02736 (zwf), as in step 1 of reaction sequence 1. Alternatively: Reaction R10907 (zwf), as in step 1 of reaction sequence 1.
2. D-Glucono-1,5-lactone 6-phosphate => 6-Phospho-D-gluconate. Reaction R02035 (IG196_04925), as in step 2 of reaction sequence 1.
3. 6-Phospho-D-gluconate => D-Ribulose 5-phosphate. Reaction R01528 (gnd), as in step 3 of reaction sequence 1. Alternatively: Reaction R10221 (gnd), as in step 3 of reaction sequence 1.
4. D-Ribulose 5-phosphate <=> D-Xylulose 5-phosphate. Reaction R01529 (rpe), as in step 4 of reaction sequence 2.
5. From the product of step 3: D-Ribulose 5-phosphate <=> D-Ribose 5-phosphate. Reaction R01056 (rpiA), as in step 5 of reaction sequence 2.
6. D-Ribose 5-phosphate + D-Xylulose 5-phosphate <=> Sedoheptulose 7-phosphate + D-Glyceraldehyde 3-phosphate. Reaction R01641 (IG196_02235), as in step 3 of reaction sequence 2.
7. Sedoheptulose 7-phosphate + D-Glyceraldehyde 3-phosphate <=> D-Erythrose 4-phosphate + D-Fructose 6-phosphate. Reaction R08575.
8. D-Erythrose 4-phosphate + D-Xylulose 5-phosphate <=> D-Fructose 6-phosphate + D-Glyceraldehyde 3-phosphate. Reaction R01067 (IG196_02235), as in step 1 of reaction sequence 2.
9. D-Fructose 6-phosphate <=> alpha-D-Glucose 6-phosphate. alpha-D-Glucose 6-phosphate <=> D-Fructose 6-phosphate (R13199, EC 5.3.1.9). Catalysed by glucose-6-phosphate isomerase: pgi (IG196_03905).
10. alpha-D-Glucose 6-phosphate <=> beta-D-Glucose 6-phosphate (R02739, EC 5.3.1.9). Catalysed by glucose-6-phosphate isomerase: pgi.

[Further reactions]
  2-Dehydro-3-deoxy-6-phospho-D-gluconate <=> D-Glyceraldehyde 3-phosphate + Pyruvate (R05605, EC 4.1.2.14). Catalysed by 2-dehydro-3-deoxyphosphogluconate aldolase / (4S)-4-hydroxy-2-oxoglutarate aldolase: eda (IG196_21465).
  alpha-D-Glucose 6-phosphate <=> beta-D-Fructose 6-phosphate (R02740, EC 5.3.1.9). Catalysed by glucose-6-phosphate isomerase: pgi.
  D-Gluconic acid => 6-Phospho-D-gluconate. ATP + D-Gluconic acid <=> ADP + 6-Phospho-D-gluconate (R01737, EC 2.7.1.12). Catalysed by gluconokinase: IG196_21490.
  D-Gluconic acid => 2-Keto-D-gluconic acid. D-Gluconic acid + FAD <=> 2-Keto-D-gluconic acid + FADH2 (R01741, EC 1.1.99.3). Catalysed by gluconate 2-dehydrogenase alpha chain: IG196_08440.
  D-Ribose <=> D-Ribose 5-phosphate. ATP + D-Ribose <=> ADP + D-Ribose 5-phosphate (R01051, EC 2.7.1.15). Catalysed by ribokinase: rbsK (IG196_26450).
  Deoxyribose <=> 2-Deoxy-D-ribose 5-phosphate. 2-Deoxy-D-ribose 5-phosphate + ADP <=> Deoxyribose + ATP (R02750, EC 2.7.1.15). Catalysed by ribokinase: rbsK.

This pathway is Pentose phosphate pathway - Variovorax sp. 38R.
KEGG pathway vav00030
Class: Metabolism > Carbohydrate metabolism

[Modules complete in this genome]
  Pentose phosphate pathway, oxidative phase, glucose-6P => ribulose-5P (M00006)
  Pentose phosphate pathway, non-oxidative phase, fructose-6P => ribose-5P (M00007)
  Entner-Doudoroff pathway, glucose-6P => glyceraldehyde-3P + pyruvate (M00008)
